Path2Models BMID000000141301: Tetracycline biosynthesis
Organism: Deinococcus proteolyticus (strain ATCC 35074 / DSM 20540 / JCM 6276 / NBRC 101906 / NCIMB 13154 / VKM Ac-1939 / CCM 2703)
1 reaction and 4 genes.
The model assigns no subsystems; reactions are grouped by the KEGG pathway of their KEGG reaction, so a group may be only a fragment of its pathway. Arrows are two-way because the pipeline did not curate directions.

- H(+) + malonyl-CoA(5-) + ADP + phosphate ⇌ acetyl-CoA(4-) + ATP + bicarbonate in the intracellular. Acetyl-CoA:carbon-dioxide ligase (ADP-forming) (EC 6.4.1.2), encoded by Deipr_1352 or Deipr_1353 or Deipr_1629 or Deipr_1630.